Tyrosine metabolism in Erysipelotrichaceae nov ERR2221343
Subsystem of AGORA2 Erysipelotrichaceae nov ERR2221343, a genome-scale metabolic model of Erysipelotrichaceae nov ERR2221343, version 2.01. It holds 3 reactions and 6 genes.

- Nicotinamide adenine dinucleotide + Prephenate -> 3-(4-hydroxyphenyl)pyruvate + Carbon dioxide + Nicotinamide adenine dinucleotide - reduced in the cytosol. prephenate dehydrogenase (EC 1.3.1.12), encoded by ERR2221343.contigs.RAST.CDS.2021.
- 2-Oxoglutarate + L-tyrosine <-> 3-(4-hydroxyphenyl)pyruvate + L-glutamate in the cytosol. Tyrosine Transaminase (EC 2.6.1.1, 2.6.1.5, 2.6.1.57, 2.6.1.9), encoded by (ERR2221343.contigs.RAST.CDS.2155 or ERR2221343.contigs.RAST.CDS.8 or ERR2221343.contigs.RAST.CDS.38 or ERR2221343.contigs.RAST.CDS.808) or (ERR2221343.contigs.RAST.CDS.1290 and unknown gene).
- Nicotinamide adenine dinucleotide phosphate + Prephenate -> 3-(4-hydroxyphenyl)pyruvate + Carbon dioxide + Nicotinamide adenine dinucleotide phosphate - reduced in the cytosol. PrephenateNADP+ oxidoreductase(decarboxylating) (EC 1.3.1.13), encoded by ERR2221343.contigs.RAST.CDS.2021.

Genes: ERR2221343.contigs.RAST.CDS.2021, ERR2221343.contigs.RAST.CDS.2155, ERR2221343.contigs.RAST.CDS.8, ERR2221343.contigs.RAST.CDS.38, ERR2221343.contigs.RAST.CDS.808, ERR2221343.contigs.RAST.CDS.1290